Biosynthesis of amino acids - Candidatus Syntrophocurvum alkaliphilum
KEGG pathway salq01230
Organism: Candidatus Syntrophocurvum alkaliphilum (Prokaryotes > Bacteria > Clostridia > Syntrophocurvum)
Derived from the reference map by orthology, which does not show that the pathway is active here.
Class: Pathway map

Valine/isoleucine biosynthesis, pyruvate => valine / 2-oxobutanoate => isoleucine (module M00019, complete in this genome)
(1) Pyruvate => (S)-2-Acetolactate. (S)-2-Acetolactate + CO2 <=> 2 Pyruvate (R00226, EC 2.2.1.6). Catalysed by acetolactate synthase I/II/III large subunit: SYNTR_2248; acetolactate synthase I/III small subunit: SYNTR_2249.
(2) (S)-2-Acetolactate <=> 3-Hydroxy-3-methyl-2-oxobutanoic acid (R05071, EC 1.1.1.86). Catalysed by ketol-acid reductoisomerase: SYNTR_2250.
(3) 3-Hydroxy-3-methyl-2-oxobutanoic acid => (R)-2,3-Dihydroxy-3-methylbutanoate. (R)-2,3-Dihydroxy-3-methylbutanoate + NADP+ <=> 3-Hydroxy-3-methyl-2-oxobutanoic acid + NADPH + H+ (R04440, EC 1.1.1.86). Catalysed by ketol-acid reductoisomerase: SYNTR_2250.
- Alternative to steps 2-3: (S)-2-Acetolactate => (R)-2,3-Dihydroxy-3-methylbutanoate. (R)-2,3-Dihydroxy-3-methylbutanoate + NADP+ <=> (S)-2-Acetolactate + NADPH + H+ (R04439, EC 1.1.1.86). Catalysed by ketol-acid reductoisomerase: SYNTR_2250.
(4) (R)-2,3-Dihydroxy-3-methylbutanoate => 3-Methyl-2-oxobutanoic acid. (R)-2,3-Dihydroxy-3-methylbutanoate <=> 3-Methyl-2-oxobutanoic acid + H2O (R04441, EC 4.2.1.9). Catalysed by dihydroxy-acid dehydratase: SYNTR_2247.
(5) 3-Methyl-2-oxobutanoic acid <=> L-Valine. L-Valine + 2-Oxoglutarate <=> 3-Methyl-2-oxobutanoic acid + L-Glutamate (R01214, EC 2.6.1.42). Catalysed by branched-chain amino acid aminotransferase: SYNTR_0515, SYNTR_0795.
(6) New starting compound: 2-Oxobutanoate => (S)-2-Aceto-2-hydroxybutanoate. Pyruvate + 2-Oxobutanoate <=> (S)-2-Aceto-2-hydroxybutanoate + CO2 (R08648, EC 2.2.1.6). Catalysed by acetolactate synthase I/II/III large subunit: SYNTR_2248; acetolactate synthase I/III small subunit: SYNTR_2249.
(7) (S)-2-Aceto-2-hydroxybutanoate <=> (R)-3-Hydroxy-3-methyl-2-oxopentanoate (R05069, EC 1.1.1.86). Catalysed by ketol-acid reductoisomerase: SYNTR_2250.
(8) (R)-3-Hydroxy-3-methyl-2-oxopentanoate => (R)-2,3-Dihydroxy-3-methylpentanoate. (R)-2,3-Dihydroxy-3-methylpentanoate + NADP+ <=> (R)-3-Hydroxy-3-methyl-2-oxopentanoate + NADPH + H+ (R05068, EC 1.1.1.86). Catalysed by ketol-acid reductoisomerase: SYNTR_2250.
(9) (R)-2,3-Dihydroxy-3-methylpentanoate => (S)-3-Methyl-2-oxopentanoic acid. (R)-2,3-Dihydroxy-3-methylpentanoate <=> (S)-3-Methyl-2-oxopentanoic acid + H2O (R05070, EC 4.2.1.9). Catalysed by dihydroxy-acid dehydratase: SYNTR_2247.
(10) (S)-3-Methyl-2-oxopentanoic acid <=> L-Isoleucine. L-Isoleucine + 2-Oxoglutarate <=> (S)-3-Methyl-2-oxopentanoic acid + L-Glutamate (R02199, EC 2.6.1.42). Catalysed by branched-chain amino acid aminotransferase: SYNTR_0515, SYNTR_0795.

Lysine biosynthesis, DAP dehydrogenase pathway, aspartate => lysine (module M00526, complete in this genome)
(1) L-Aspartate => 4-Phospho-L-aspartate. ATP + L-Aspartate <=> ADP + 4-Phospho-L-aspartate (R00480, EC 2.7.2.4). Catalysed by aspartate kinase: SYNTR_1062, SYNTR_1234.
(2) 4-Phospho-L-aspartate => L-Aspartate 4-semialdehyde. L-Aspartate 4-semialdehyde + Orthophosphate + NADP+ <=> 4-Phospho-L-aspartate + NADPH + H+ (R02291, EC 1.2.1.11). Catalysed by aspartate-semialdehyde dehydrogenase: SYNTR_1063.
(3) L-Aspartate 4-semialdehyde => (2S,4S)-4-Hydroxy-2,3,4,5-tetrahydrodipicolinate. L-Aspartate 4-semialdehyde + Pyruvate <=> (2S,4S)-4-Hydroxy-2,3,4,5-tetrahydrodipicolinate + H2O (R10147, EC 4.3.3.7). Catalysed by 4-hydroxy-tetrahydrodipicolinate synthase: SYNTR_1061.
(4) (2S,4S)-4-Hydroxy-2,3,4,5-tetrahydrodipicolinate => 2,3,4,5-Tetrahydrodipicolinate. 2,3,4,5-Tetrahydrodipicolinate + NAD+ + H2O <=> (2S,4S)-4-Hydroxy-2,3,4,5-tetrahydrodipicolinate + NADH + H+ (R04198, EC 1.17.1.8). Catalysed by 4-hydroxy-tetrahydrodipicolinate reductase: SYNTR_1066. Alternatively: 2,3,4,5-Tetrahydrodipicolinate + NADP+ + H2O <=> (2S,4S)-4-Hydroxy-2,3,4,5-tetrahydrodipicolinate + NADPH + H+ (R04199, EC 1.17.1.8). Catalysed by 4-hydroxy-tetrahydrodipicolinate reductase: SYNTR_1066.
(5) 2,3,4,5-Tetrahydrodipicolinate => L-2-Amino-6-oxoheptanedioate. L-2-Amino-6-oxoheptanedioate <=> 2,3,4,5-Tetrahydrodipicolinate + H2O (R04336). Non-enzymatic.
(6) L-2-Amino-6-oxoheptanedioate => meso-2,6-Diaminoheptanedioate. meso-2,6-Diaminoheptanedioate + NADP+ + H2O <=> L-2-Amino-6-oxoheptanedioate + Ammonia + NADPH + H+ (R02755, EC 1.4.1.16). Catalysed by diaminopimelate dehydrogenase: SYNTR_0814.
(7) meso-2,6-Diaminoheptanedioate => L-Lysine. meso-2,6-Diaminoheptanedioate <=> L-Lysine + CO2 (R00451, EC 4.1.1.20). Catalysed by diaminopimelate decarboxylase: SYNTR_1311.

Tryptophan biosynthesis, chorismate => tryptophan (module M00023, complete in this genome)
(1) Chorismate => Anthranilate. Chorismate + Ammonia <=> Anthranilate + Pyruvate + H2O (R00985, EC 4.1.3.27). Catalysed by anthranilate synthase component I: SYNTR_1501; anthranilate synthase component II: SYNTR_1500. Alternatively: Chorismate + L-Glutamine <=> Anthranilate + Pyruvate + L-Glutamate (R00986, EC 4.1.3.27). Catalysed by anthranilate synthase component I: SYNTR_1501; anthranilate synthase component II: SYNTR_1500.
(2) Anthranilate => N-(5-Phospho-D-ribosyl)anthranilate. N-(5-Phospho-D-ribosyl)anthranilate + Diphosphate <=> Anthranilate + 5-Phospho-alpha-D-ribose 1-diphosphate (R01073, EC 2.4.2.18). Catalysed by anthranilate phosphoribosyltransferase: SYNTR_0867, SYNTR_1499.
(3) N-(5-Phospho-D-ribosyl)anthranilate <=> 1-(2-Carboxyphenylamino)-1-deoxy-D-ribulose 5-phosphate (R03509, EC 5.3.1.24). Catalysed by phosphoribosylanthranilate isomerase: SYNTR_1497.
(4) 1-(2-Carboxyphenylamino)-1-deoxy-D-ribulose 5-phosphate => Indoleglycerol phosphate. 1-(2-Carboxyphenylamino)-1-deoxy-D-ribulose 5-phosphate <=> Indoleglycerol phosphate + CO2 + H2O (R03508, EC 4.1.1.48). Catalysed by indole-3-glycerol phosphate synthase: SYNTR_1498.
(5) Indoleglycerol phosphate => L-Tryptophan. L-Serine + Indoleglycerol phosphate <=> L-Tryptophan + D-Glyceraldehyde 3-phosphate + H2O (R02722, EC 4.2.1.20). Catalysed by tryptophan synthase alpha chain: SYNTR_1495; tryptophan synthase beta chain: SYNTR_1496; tryptophan synthase beta chain: SYNTR_0413.

Glycolysis, core module involving three-carbon compounds (module M00002, complete in this genome)
(1) Glycerone phosphate <=> D-Glyceraldehyde 3-phosphate. D-Glyceraldehyde 3-phosphate <=> Glycerone phosphate (R01015, EC 5.3.1.1). Catalysed by triosephosphate isomerase (TIM): SYNTR_1761.
(2) D-Glyceraldehyde 3-phosphate <=> 3-Phospho-D-glyceroyl phosphate. D-Glyceraldehyde 3-phosphate + Orthophosphate + NAD+ <=> 3-Phospho-D-glyceroyl phosphate + NADH + H+ (R01061, EC 1.2.1.12). Catalysed by glyceraldehyde 3-phosphate dehydrogenase (phosphorylating): SYNTR_1763.
(3) 3-Phospho-D-glyceroyl phosphate <=> 3-Phospho-D-glycerate. ATP + 3-Phospho-D-glycerate <=> ADP + 3-Phospho-D-glyceroyl phosphate (R01512, EC 2.7.2.3). Catalysed by phosphoglycerate kinase: SYNTR_1762.
(4) 3-Phospho-D-glycerate <=> 2-Phospho-D-glycerate. 2-Phospho-D-glycerate <=> 3-Phospho-D-glycerate (R01518, EC 5.4.2.12). Catalysed by 2,3-bisphosphoglycerate-independent phosphoglycerate mutase: SYNTR_1760; 2,3-bisphosphoglycerate-independent phosphoglycerate mutase: SYNTR_1225.
(5) 2-Phospho-D-glycerate <=> Phosphoenolpyruvate. 2-Phospho-D-glycerate <=> Phosphoenolpyruvate + H2O (R00658, EC 4.2.1.11). Catalysed by enolase 1/2/3: SYNTR_1759.
(6) Phosphoenolpyruvate => Pyruvate. ATP + Pyruvate <=> ADP + Phosphoenolpyruvate (R00200, EC 2.7.1.40). Catalysed by pyruvate kinase: SYNTR_1593.

Threonine biosynthesis, aspartate => homoserine => threonine (module M00018, complete in this genome)
(1) L-Aspartate => 4-Phospho-L-aspartate. Reaction R00480 (SYNTR_1062, SYNTR_1234), as in step 1 of module M00526.
(2) 4-Phospho-L-aspartate => L-Aspartate 4-semialdehyde. Reaction R02291 (SYNTR_1063), as in step 2 of module M00526.
(3) L-Aspartate 4-semialdehyde => L-Homoserine. L-Homoserine + NAD+ <=> L-Aspartate 4-semialdehyde + NADH + H+ (R01773, EC 1.1.1.3). Catalysed by homoserine dehydrogenase: SYNTR_1236. Alternatively: L-Homoserine + NADP+ <=> L-Aspartate 4-semialdehyde + NADPH + H+ (R01775, EC 1.1.1.3). Catalysed by homoserine dehydrogenase: SYNTR_1236.
(4) L-Homoserine => O-Phospho-L-homoserine. ATP + L-Homoserine <=> ADP + O-Phospho-L-homoserine (R01771, EC 2.7.1.39). Catalysed by homoserine kinase: SYNTR_1235.
(5) O-Phospho-L-homoserine => L-Threonine. O-Phospho-L-homoserine + H2O <=> L-Threonine + Orthophosphate (R01466, EC 4.2.3.1). Catalysed by threonine synthase: SYNTR_1226.

Ornithine biosynthesis, glutamate => ornithine (module M00028, complete in this genome)
(1) L-Glutamate => N-Acetyl-L-glutamate. Acetyl-CoA + L-Glutamate <=> CoA + N-Acetyl-L-glutamate (R00259, EC 2.3.1.1). Catalysed by glutamate N-acetyltransferase / amino-acid N-acetyltransferase: SYNTR_2225.
(2) N-Acetyl-L-glutamate => N-Acetyl-L-glutamate 5-phosphate. ATP + N-Acetyl-L-glutamate <=> ADP + N-Acetyl-L-glutamate 5-phosphate (R02649, EC 2.7.2.8). Catalysed by acetylglutamate kinase: SYNTR_2226.
(3) N-Acetyl-L-glutamate 5-phosphate => N-Acetyl-L-glutamate 5-semialdehyde. N-Acetyl-L-glutamate 5-semialdehyde + Orthophosphate + NADP+ <=> N-Acetyl-L-glutamate 5-phosphate + NADPH + H+ (R03443, EC 1.2.1.38). Catalysed by N-acetyl-gamma-glutamyl-phosphate reductase: SYNTR_2224.
(4) N-Acetyl-L-glutamate 5-semialdehyde => N-Acetylornithine. N-Acetylornithine + 2-Oxoglutarate <=> N-Acetyl-L-glutamate 5-semialdehyde + L-Glutamate (R02283, EC 2.6.1.11). Catalysed by acetylornithine/N-succinyldiaminopimelate aminotransferase: SYNTR_2227.
(5) N-Acetylornithine => L-Ornithine. N-Acetylornithine + L-Glutamate <=> L-Ornithine + N-Acetyl-L-glutamate (R02282, EC 2.3.1.35). Catalysed by glutamate N-acetyltransferase / amino-acid N-acetyltransferase: SYNTR_2225.

Proline biosynthesis, glutamate => proline (module M00015, complete in this genome)
(1) L-Glutamate => L-Glutamyl 5-phosphate. ATP + L-Glutamate <=> ADP + L-Glutamyl 5-phosphate (R00239, EC 2.7.2.11). Catalysed by glutamate 5-kinase: SYNTR_1437.
(2) L-Glutamyl 5-phosphate => L-Glutamate 5-semialdehyde. L-Glutamate 5-semialdehyde + Orthophosphate + NADP+ <=> L-Glutamyl 5-phosphate + NADPH + H+ (R03313, EC 1.2.1.41). Catalysed by glutamate-5-semialdehyde dehydrogenase: SYNTR_1436.
(3) L-Glutamate 5-semialdehyde => (S)-1-Pyrroline-5-carboxylate. L-Glutamate 5-semialdehyde <=> (S)-1-Pyrroline-5-carboxylate + H2O (R03314). Non-enzymatic.
(4) (S)-1-Pyrroline-5-carboxylate => L-Proline. L-Proline + NADP+ <=> (S)-1-Pyrroline-5-carboxylate + NADPH + H+ (R01251, EC 1.5.1.2). Catalysed by pyrroline-5-carboxylate reductase: SYNTR_1099.

Cysteine biosynthesis, serine => cysteine (module M00021, complete in this genome)
(1) L-Serine => O-Acetyl-L-serine. L-Serine + Acetyl-CoA <=> O-Acetyl-L-serine + CoA (R00586, EC 2.3.1.30). Catalysed by serine O-acetyltransferase: SYNTR_2160.
(2) O-Acetyl-L-serine + Hydrogen sulfide => L-Cysteine. O-Acetyl-L-serine + Hydrogen sulfide <=> L-Cysteine + Acetate (R00897, EC 2.5.1.47). Catalysed by cysteine synthase: SYNTR_0783.

Histidine biosynthesis, PRPP => histidine (module M00026, partly present)
(1) 5-Phospho-alpha-D-ribose 1-diphosphate => 1-(5-Phospho-D-ribosyl)-ATP. 1-(5-Phospho-D-ribosyl)-ATP + Diphosphate <=> ATP + 5-Phospho-alpha-D-ribose 1-diphosphate (R01071, EC 2.4.2.17). Catalysed by ATP phosphoribosyltransferase: SYNTR_0223; ATP phosphoribosyltransferase regulatory subunit: SYNTR_0222.
(2) 1-(5-Phospho-D-ribosyl)-ATP => Phosphoribosyl-AMP. 1-(5-Phospho-D-ribosyl)-ATP + H2O <=> Phosphoribosyl-AMP + Diphosphate (R04035, EC 3.6.1.31). Catalysed by phosphoribosyl-AMP cyclohydrolase / phosphoribosyl-ATP pyrophosphohydrolase: SYNTR_0228.
(3) Phosphoribosyl-AMP => 5-(5-Phospho-D-ribosylaminoformimino)-1-(5-phosphoribosyl)-imidazole-4-carboxamide. Phosphoribosyl-AMP + H2O <=> 5-(5-Phospho-D-ribosylaminoformimino)-1-(5-phosphoribosyl)-imidazole-4-carboxamide (R04037, EC 3.5.4.19). Catalysed by phosphoribosyl-AMP cyclohydrolase / phosphoribosyl-ATP pyrophosphohydrolase: SYNTR_0228.
(4) 5-(5-Phospho-D-ribosylaminoformimino)-1-(5-phosphoribosyl)-imidazole-4-carboxamide <=> N-(5'-Phospho-D-1'-ribulosylformimino)-5-amino-1-(5''-phospho-D-ribosyl)-4-imidazolecarboxamide (R04640, EC 5.3.1.16). Catalysed by phosphoribosylformimino-5-aminoimidazole carboxamide ribotide isomerase: SYNTR_0226.
(5) N-(5'-Phospho-D-1'-ribulosylformimino)-5-amino-1-(5''-phospho-D-ribosyl)-4-imidazolecarboxamide => D-erythro-1-(Imidazol-4-yl)glycerol 3-phosphate. N-(5'-Phospho-D-1'-ribulosylformimino)-5-amino-1-(5''-phospho-D-ribosyl)-4-imidazolecarboxamide + L-Glutamine <=> D-erythro-1-(Imidazol-4-yl)glycerol 3-phosphate + 1-(5'-Phosphoribosyl)-5-amino-4-imidazolecarboxamide + L-Glutamate (R04558, EC 4.3.2.10). Catalysed by imidazole glycerol-phosphate synthase subunit HisF: SYNTR_0227.
(6) D-erythro-1-(Imidazol-4-yl)glycerol 3-phosphate => 3-(Imidazol-4-yl)-2-oxopropyl phosphate. D-erythro-1-(Imidazol-4-yl)glycerol 3-phosphate <=> 3-(Imidazol-4-yl)-2-oxopropyl phosphate + H2O (R03457, EC 4.2.1.19). Catalysed by imidazoleglycerol-phosphate dehydratase: SYNTR_0225.
(7) 3-(Imidazol-4-yl)-2-oxopropyl phosphate => L-Histidinol phosphate. L-Histidinol phosphate + 2-Oxoglutarate <=> 3-(Imidazol-4-yl)-2-oxopropyl phosphate + L-Glutamate (R03243, EC 2.6.1.9). Catalysed by histidinol-phosphate aminotransferase: SYNTR_0960.
(8) L-Histidinol phosphate => L-Histidinol. L-Histidinol phosphate + H2O <=> L-Histidinol + Orthophosphate (R03013, EC 3.1.3.15). Catalysed by histidinol-phosphatase (PHP family): SYNTR_0420.
(9) L-Histidinol => L-Histidinal. L-Histidinol + NAD+ <=> L-Histidinal + NADH + H+ (R03012, EC 1.1.1.23). Catalysed by histidinol dehydrogenase: SYNTR_0224.
(10) L-Histidinal => L-Histidine. L-Histidinal + H2O + NAD+ <=> L-Histidine + NADH + H+ (R01163, EC 1.1.1.23). Catalysed by histidinol dehydrogenase: SYNTR_0224.

Methionine biosynthesis, aspartate => homoserine => methionine (module M00017, partly present)
(1) L-Aspartate => 4-Phospho-L-aspartate. Reaction R00480 (SYNTR_1062, SYNTR_1234), as in step 1 of module M00526.
(2) 4-Phospho-L-aspartate => L-Aspartate 4-semialdehyde. Reaction R02291 (SYNTR_1063), as in step 2 of module M00526.
(3) L-Aspartate 4-semialdehyde => L-Homoserine. Reaction R01773 (SYNTR_1236), as in step 3 of module M00018. Alternatively: Reaction R01775 (SYNTR_1236), as in step 3 of module M00018.
(4) L-Homoserine => O-Succinyl-L-homoserine. Succinyl-CoA + L-Homoserine <=> CoA + O-Succinyl-L-homoserine (R01777, EC 2.3.1.46). Catalysed by homoserine O-succinyltransferase/O-acetyltransferase: SYNTR_1634.
(5) O-Succinyl-L-homoserine => L-Cystathionine. Reaction R03260. No gene is listed for this step.
(6) From the product of step 3: L-Homoserine => O-Phospho-L-homoserine. Reaction R01771 (SYNTR_1235), as in step 4 of module M00018.
(7) O-Phospho-L-homoserine => L-Cystathionine. Reaction R13363. No gene is listed for this step.
(8) L-Cystathionine => L-Homocysteine. Reaction R01286. No gene is listed for this step.
(9) L-Homocysteine => L-Methionine. 5-Methyltetrahydrofolate + L-Homocysteine <=> Tetrahydrofolate + L-Methionine (R00946, EC 2.1.1.13). Catalysed by 5-methyltetrahydrofolate--homocysteine methyltransferase: SYNTR_1328.

Shikimate pathway, phosphoenolpyruvate + erythrose-4P => chorismate (module M00022, partly present)
(1) Phosphoenolpyruvate + D-Erythrose 4-phosphate => 2-Dehydro-3-deoxy-D-arabino-heptonate 7-phosphate. Phosphoenolpyruvate + D-Erythrose 4-phosphate + H2O <=> 2-Dehydro-3-deoxy-D-arabino-heptonate 7-phosphate + Orthophosphate (R01826, EC 2.5.1.54). Catalysed by 3-deoxy-7-phosphoheptulonate synthase: SYNTR_0745, SYNTR_1269, SYNTR_1271, SYNTR_1494.
(2) 2-Dehydro-3-deoxy-D-arabino-heptonate 7-phosphate => 3-Dehydroquinate. 2-Dehydro-3-deoxy-D-arabino-heptonate 7-phosphate <=> 3-Dehydroquinate + Orthophosphate (R03083, EC 4.2.3.4). Catalysed by 3-dehydroquinate synthase: SYNTR_0339.
(3) 3-Dehydroquinate => 3-Dehydroshikimate. 3-Dehydroquinate <=> 3-Dehydroshikimate + H2O (R03084, EC 4.2.1.10). Catalysed by 3-dehydroquinate dehydratase II: SYNTR_0353.
(4) 3-Dehydroshikimate => Shikimate. Reaction R02413. No gene is listed for this step.
(5) Shikimate => Shikimate 3-phosphate. ATP + Shikimate <=> ADP + Shikimate 3-phosphate (R02412, EC 2.7.1.71). Catalysed by shikimate kinase: SYNTR_0338.
(6) Shikimate 3-phosphate => 5-O-(1-Carboxyvinyl)-3-phosphoshikimate. Phosphoenolpyruvate + Shikimate 3-phosphate <=> Orthophosphate + 5-O-(1-Carboxyvinyl)-3-phosphoshikimate (R03460, EC 2.5.1.19). Catalysed by 3-phosphoshikimate 1-carboxyvinyltransferase: SYNTR_1267.
(7) 5-O-(1-Carboxyvinyl)-3-phosphoshikimate => Chorismate. 5-O-(1-Carboxyvinyl)-3-phosphoshikimate <=> Chorismate + Orthophosphate (R01714, EC 4.2.3.5). Catalysed by chorismate synthase: SYNTR_0337.

Pentose phosphate pathway, non-oxidative phase, fructose-6P => ribose-5P (module M00007, partly present)
(1) D-Fructose 6-phosphate + D-Glyceraldehyde 3-phosphate <=> D-Erythrose 4-phosphate + D-Xylulose 5-phosphate (R01067, EC 2.2.1.1). Catalysed by transketolase: SYNTR_1790, SYNTR_1791.
(2) D-Erythrose 4-phosphate + D-Fructose 6-phosphate <=> Sedoheptulose 7-phosphate + D-Glyceraldehyde 3-phosphate. Sedoheptulose 7-phosphate + D-Glyceraldehyde 3-phosphate <=> D-Erythrose 4-phosphate + D-Fructose 6-phosphate (R08575, EC 2.2.1.2). Catalysed by transaldolase: SYNTR_2111.
(3) Sedoheptulose 7-phosphate + D-Glyceraldehyde 3-phosphate <=> D-Ribose 5-phosphate + D-Xylulose 5-phosphate (R01641, EC 2.2.1.1). Catalysed by transketolase: SYNTR_1790, SYNTR_1791.
(4) D-Xylulose 5-phosphate <=> D-Ribulose 5-phosphate. D-Ribulose 5-phosphate <=> D-Xylulose 5-phosphate (R01529, EC 5.1.3.1). Catalysed by ribulose-phosphate 3-epimerase: SYNTR_1016.
(5) D-Ribulose 5-phosphate <=> D-Ribose 5-phosphate. Reaction R01056. No gene is listed for this step.

Phenylalanine biosynthesis, chorismate => phenylpyruvate => phenylalanine (module M00024, partly present)
(1) Chorismate <=> Prephenate (R01715, EC 5.4.99.5). Catalysed by chorismate mutase: SYNTR_1274; chorismate mutase: SYNTR_1237; chorismate mutase / prephenate dehydratase: SYNTR_0744.
(2) Prephenate => Phenylpyruvate. Prephenate <=> Phenylpyruvate + H2O + CO2 (R01373, EC 4.2.1.51). Catalysed by chorismate mutase / prephenate dehydratase: SYNTR_0744.
(3) Phenylpyruvate => L-Phenylalanine. L-Phenylalanine + 2-Oxoglutarate <=> Phenylpyruvate + L-Glutamate (R00694, EC 2.6.1.9). Catalysed by histidinol-phosphate aminotransferase: SYNTR_0960.

Tyrosine biosynthesis, chorismate => HPP => tyrosine (module M00025, partly present)
(1) Chorismate => Prephenate. Reaction R01715 (SYNTR_1274, SYNTR_1237, SYNTR_0744), as in step 1 of module M00024.
(2) Prephenate => 3-(4-Hydroxyphenyl)pyruvate. Prephenate + NAD+ <=> 3-(4-Hydroxyphenyl)pyruvate + CO2 + NADH + H+ (R01728, EC 1.3.1.12). Catalysed by prephenate dehydrogenase: SYNTR_1268.
(3) 3-(4-Hydroxyphenyl)pyruvate => L-Tyrosine. L-Tyrosine + 2-Oxoglutarate <=> 3-(4-Hydroxyphenyl)pyruvate + L-Glutamate (R00734, EC 2.6.1.9). Catalysed by histidinol-phosphate aminotransferase: SYNTR_0960.

Isoleucine biosynthesis, pyruvate => 2-oxobutanoate (module M00535, partly present)
(1) Pyruvate => (R)-2-Methylmalate. Reaction R07399. No gene is listed for this step.
(2) (R)-2-Methylmalate => 2-Methylmaleate. (R)-2-Methylmalate <=> 2-Methylmaleate + H2O (R03896, EC 4.2.1.35). Catalysed by 3-isopropylmalate/(R)-2-methylmalate dehydratase large subunit: SYNTR_0239, SYNTR_2252; 3-isopropylmalate/(R)-2-methylmalate dehydratase small subunit: SYNTR_0240, SYNTR_2253.
(3) 2-Methylmaleate => D-erythro-3-Methylmalate. 2-Methylmaleate + H2O <=> D-erythro-3-Methylmalate (R03898, EC 4.2.1.35). Catalysed by 3-isopropylmalate/(R)-2-methylmalate dehydratase large subunit: SYNTR_0239, SYNTR_2252; 3-isopropylmalate/(R)-2-methylmalate dehydratase small subunit: SYNTR_0240, SYNTR_2253.
(4) D-erythro-3-Methylmalate => 2-Oxobutanoate. 2-Oxobutanoate + CO2 + NADH + H+ <=> D-erythro-3-Methylmalate + NAD+ (R00994, EC 1.1.1.85). Catalysed by 3-isopropylmalate dehydrogenase: SYNTR_2254.

Formaldehyde assimilation, ribulose monophosphate pathway (module M00345, partly present)
(1) D-Ribulose 5-phosphate + Formaldehyde <=> D-arabino-Hex-3-ulose 6-phosphate. Reaction R05338. No gene is listed for this step.
(2) D-arabino-Hex-3-ulose 6-phosphate <=> D-Fructose 6-phosphate. Reaction R05339. No gene is listed for this step.
(3) D-Fructose 6-phosphate <=> D-Fructose 1,6-bisphosphate. ATP + D-Fructose 6-phosphate <=> ADP + D-Fructose 1,6-bisphosphate (R00756, EC 2.7.1.11). Catalysed by 6-phosphofructokinase 1: SYNTR_1594; ATP-dependent phosphofructokinase / diphosphate-dependent phosphofructokinase: SYNTR_0729.
(4) D-Fructose 1,6-bisphosphate <=> D-Glyceraldehyde 3-phosphate. D-Fructose 1,6-bisphosphate <=> Glycerone phosphate + D-Glyceraldehyde 3-phosphate (R01068, EC 4.1.2.13). Catalysed by fructose-bisphosphate aldolase, class II: SYNTR_2110.

Citrate cycle, first carbon oxidation, oxaloacetate => 2-oxoglutarate (module M00010, partly present)
(1) Oxaloacetate + Acetyl-CoA => Citrate. Citrate + CoA <=> Acetyl-CoA + H2O + Oxaloacetate (R00351, EC 2.3.3.1, 2.3.3.5). Catalysed by citrate synthase: SYNTR_1533.
(2) Citrate => Isocitrate. Reaction R01325 then R01900 or R01324. No gene is listed for this step.
(3) Isocitrate => 2-Oxoglutarate. Isocitrate + NADP+ <=> Oxalosuccinate + NADPH + H+ (R01899, EC 1.1.1.42). Catalysed by isocitrate dehydrogenase: SYNTR_0241. Then: Oxalosuccinate <=> 2-Oxoglutarate + CO2 (R00268, EC 1.1.1.42). Catalysed by isocitrate dehydrogenase: SYNTR_0241. Alternatively: Isocitrate + NADP+ <=> 2-Oxoglutarate + CO2 + NADPH + H+ (R00267, EC 1.1.1.42). Catalysed by isocitrate dehydrogenase: SYNTR_0241.

Further reactions
- N-Succinyl-2-L-amino-6-oxoheptanedioate => N-Succinyl-LL-2,6-diaminoheptanedioate. N-Succinyl-LL-2,6-diaminoheptanedioate + 2-Oxoglutarate <=> N-Succinyl-2-L-amino-6-oxoheptanedioate + L-Glutamate (R04475, EC 2.6.1.17). Catalysed by acetylornithine/N-succinyldiaminopimelate aminotransferase: SYNTR_2227.
- L-Methionine => S-Adenosyl-L-methionine. Orthophosphate + Diphosphate + S-Adenosyl-L-methionine <=> ATP + L-Methionine + H2O (R00177, EC 2.5.1.6). Catalysed by S-adenosylmethionine synthetase: SYNTR_1027.
- Carbamoyl phosphate + L-Ornithine => L-Citrulline. Carbamoyl phosphate + L-Ornithine <=> Orthophosphate + L-Citrulline (R01398, EC 2.1.3.3). Catalysed by ornithine carbamoyltransferase: SYNTR_2228.
- 3-Phospho-D-glycerate <=> 3-Phosphonooxypyruvate. 3-Phospho-D-glycerate + NAD+ <=> 3-Phosphonooxypyruvate + NADH + H+ (R01513, EC 1.1.1.95). Catalysed by D-3-phosphoglycerate dehydrogenase / 2-oxoglutarate reductase: SYNTR_2006.
- L-Arogenate => L-Phenylalanine. L-Arogenate <=> L-Phenylalanine + H2O + CO2 (R00691, EC 4.2.1.51). Catalysed by chorismate mutase / prephenate dehydratase: SYNTR_0744.
- D-Ribose 5-phosphate => 5-Phospho-alpha-D-ribose 1-diphosphate. ATP + D-Ribose 5-phosphate <=> AMP + 5-Phospho-alpha-D-ribose 1-diphosphate (R01049, EC 2.7.6.1). Catalysed by ribose-phosphate pyrophosphokinase: SYNTR_1947.
- 3-Methyl-2-oxobutanoic acid => alpha-Isopropylmalate. alpha-Isopropylmalate + CoA <=> Acetyl-CoA + 3-Methyl-2-oxobutanoic acid + H2O (R01213, EC 2.3.3.13). Catalysed by 2-isopropylmalate synthase: SYNTR_2251, SYNTR_2255.
- alpha-Isopropylmalate => (2R,3S)-3-Isopropylmalate. (2R,3S)-3-Isopropylmalate <=> alpha-Isopropylmalate (R10170, EC 4.2.1.33). Catalysed by 3-isopropylmalate/(R)-2-methylmalate dehydratase large subunit: SYNTR_0239, SYNTR_2252; 3-isopropylmalate/(R)-2-methylmalate dehydratase small subunit: SYNTR_0240, SYNTR_2253.
- (2R,3S)-3-Isopropylmalate => 4-Methyl-2-oxopentanoate. (2R,3S)-3-Isopropylmalate + NAD+ <=> 4-Methyl-2-oxopentanoate + CO2 + NADH + H+ (R10052, EC 1.1.1.85). Catalysed by 3-isopropylmalate dehydrogenase: SYNTR_2254.
- L-Aspartate => L-Asparagine. ATP + L-Aspartate + L-Glutamine + H2O <=> AMP + Diphosphate + L-Asparagine + L-Glutamate (R00578, EC 6.3.5.4). Catalysed by asparagine synthase (glutamine-hydrolysing): SYNTR_2233.
- L-Glutamate => L-Glutamine. ATP + L-Glutamate + Ammonia <=> ADP + Orthophosphate + L-Glutamine (R00253, EC 6.3.1.2). Catalysed by glutamine synthetase: SYNTR_0170, SYNTR_0532, SYNTR_0826.
- Glycine <=> L-Serine. 5,10-Methylenetetrahydrofolate + Glycine + H2O <=> Tetrahydrofolate + L-Serine (R00945, EC 2.1.2.1). Catalysed by glycine hydroxymethyltransferase: SYNTR_2127.
- (S)-1-Pyrroline-5-carboxylate => L-Proline. L-Proline + NAD+ <=> (S)-1-Pyrroline-5-carboxylate + NADH + H+ (R01248, EC 1.5.1.2). Catalysed by pyrroline-5-carboxylate reductase: SYNTR_1099.
- O-Phospho-L-serine => L-Cysteine. O-Phospho-L-serine + Hydrogen sulfide <=> L-Cysteine + Orthophosphate (R07274, EC 2.5.1.47). Catalysed by cysteine synthase: SYNTR_0783.
- O-Acetyl-L-serine => S-Sulfo-L-cysteine. O-Acetyl-L-serine + Thiosulfate <=> S-Sulfo-L-cysteine + Acetate (R03132, EC 2.5.1.144). Catalysed by S-sulfo-L-cysteine synthase (O-acetyl-L-serine-dependent): SYNTR_1707.
- L-Histidinol => L-Histidine. L-Histidinol + 2 NAD+ + H2O <=> L-Histidine + 2 NADH + 2 H+ (R01158, EC 1.1.1.23). Catalysed by histidinol dehydrogenase: SYNTR_0224.
- L-Leucine <=> 4-Methyl-2-oxopentanoate. L-Leucine + 2-Oxoglutarate <=> 4-Methyl-2-oxopentanoate + L-Glutamate (R01090, EC 2.6.1.42). Catalysed by branched-chain amino acid aminotransferase: SYNTR_0515, SYNTR_0795.

Modules complete in this genome
- Lysine biosynthesis, DAP dehydrogenase pathway, aspartate => lysine (M00526)
- Valine/isoleucine biosynthesis, pyruvate => valine / 2-oxobutanoate => isoleucine (M00019)
- Cysteine biosynthesis, serine => cysteine (M00021)
- Tryptophan biosynthesis, chorismate => tryptophan (M00023)
- Ornithine biosynthesis, glutamate => ornithine (M00028)
- Glycolysis, core module involving three-carbon compounds (M00002)
- PRPP biosynthesis, ribose-5P => PRPP (M00005)
- Proline biosynthesis, glutamate => proline (M00015)
- Threonine biosynthesis, aspartate => homoserine => threonine (M00018)
- Leucine biosynthesis, 2-oxoisovalerate => 2-oxoisocaproate (M00432)
